test_model (AzizBenA/iABA974_SoF1_GEM): Glyoxylate Metabolism
Organism: an organism or community that the file does not name
4 reactions and 5 genes.
The model file names no subsystems; reactions are grouped by the subsystem or pathway that their identifiers have in BiGG, VMH, KEGG or MetaCyc, so a group may be only a fragment of its pathway.

- Dehydroglycine + H2O + H+ => Glyoxylate + Ammonium in the cytosol. Dehydroglycine Hydratase, spontaneous (no gene).
- 2 Glyoxylate + H+ => 2-Hydroxy-3-oxopropanoate + CO2 in the cytosol. Glyoxalate carboligase (EC 4.1.1.47), encoded by AAFOLC_18280 or AAFOLC_21805.
- Glyoxylate + H+ + Nicotinamide adenine dinucleotide - reduced => Glycolate + Nicotinamide adenine dinucleotide in the cytosol. Glycolate dehydrogenase (NAD) (EC 1.1.1.26, 1.1.1.29, 1.1.1.79), encoded by AAFOLC_03860 or AAFOLC_20345.
- Glyoxylate + H+ + Nicotinamide adenine dinucleotide phosphate - reduced => Glycolate + Nicotinamide adenine dinucleotide phosphate in the cytosol. Glycolate dehydrogenase (NADP) (EC 1.1.1.79), encoded by AAFOLC_03860 or AAFOLC_20300 or AAFOLC_20345.